Pentose and glucuronate interconversions in Escherichia coli DEC15B
Subsystem of AGORA2 Escherichia coli DEC15B, a genome-scale metabolic model of Escherichia coli DEC15B, version 2.01. It holds 32 reactions and 48 genes.

- 2-Dehydro-3-deoxy-L-pentonate <=> glycolaldehyde + Pyruvate in the cytosol. 2-dehydro-3-deoxy-D-pentonate aldolase, encoded by WP_001198699.1.
- 2-Dehydro-3-deoxy-D-fuconate <=> (R)-lactaldehyde + Pyruvate in the cytosol. 2-Dehydro-3-deoxy-D-fuconate glycolaldehyde, encoded by WP_001198699.1.
- proton + (R)-lactaldehyde + Nicotinamide adenine dinucleotide - reduced <=> (R)-propane-1,2-diol + Nicotinamide adenine dinucleotide in the cytosol. lacaldehyde reductase (R-propane-1,2-diol forming) (EC 1.1.1.77), encoded by WP_000013588.1 or BE29_RS09805.
- proton + (R)-lactaldehyde + Nicotinamide adenine dinucleotide phosphate - reduced <=> (R)-propane-1,2-diol + Nicotinamide adenine dinucleotide phosphate in the cytosol. Lacaldehyde reductase (R-propane-1,2-diol forming), NADPH (EC 1.1.1.21), encoded by WP_001058807.1.
- D-ribulose 5-phosphate(2-) <=> D-Arabinose 5-phosphate in the cytosol. arabinose-5-phosphate isomerase (EC 5.3.1.13), encoded by BE29_RS07355 or BE29_RS09585.
- D-Arabinose + ATP <=> ADP + D-Arabinose 5-phosphate + proton in the cytosol. ATP:D-arabinose 5-phosphotransferase, encoded by BE29_RS04640.
- L-arabinitol + Nicotinamide adenine dinucleotide <=> L-arabinose + proton + Nicotinamide adenine dinucleotide - reduced in the cytosol. L-Arabitol:NAD+ 1-oxidoreductase, encoded by WP_001058807.1.
- L-arabinitol + Nicotinamide adenine dinucleotide phosphate <=> L-arabinose + proton + Nicotinamide adenine dinucleotide phosphate - reduced in the cytosol. L-arabinitol:NADP oxidoreductase (EC 1.1.1.21), encoded by WP_001058807.1.
- L-arabinose <=> L-Ribulose in the cytosol. L-arabinose isomerase (EC 5.3.1.4), encoded by (BE29_RS00545 or WP_000151734.1) or (WP_001170683.1 or BE29_RS13135 or BE29_RS15940).
- D-Altronate => 2-Dehydro-3-deoxy-D-gluconate + Water in the cytosol. altronate hydrolase (EC 4.2.1.7), encoded by WP_001199376.1 or BE29_RS07905.
- 2-Dehydro-3-deoxy-D-gluconate + ATP => 2-Dehydro-3-deoxy-D-gluconate 6-phosphate + ADP + proton in the cytosol. 2-dehydro-3-deoxygluconokinase (EC 2.7.1.178, 2.7.1.45), encoded by BE29_RS05830.
- 2-Dehydro-3-deoxy-D-gluconate + Nicotinamide adenine dinucleotide <=> 2,5-Diketo-3-deoxy-D-gluconate + proton + Nicotinamide adenine dinucleotide - reduced in the cytosol. 2-deoxy-D-gluconate 3-dehydrogenase, encoded by WP_000603518.1 or BE29_RS09590.
- 2-Deoxy-D-gluconate + Nicotinamide adenine dinucleotide <=> 3-Dehydro-2-deoxy-D-gluconate + proton + Nicotinamide adenine dinucleotide - reduced in the cytosol. 2-deoxy-D-gluconate 3-dehydrogenase, encoded by BE29_RS09590 or WP_000603518.1.
- D-ribose <=> D-ribulose in the cytosol. D ribose aldose ketose isomerase, encoded by BE29_RS17645.
- L-Galactono-1,4-lactone + O2 <=> L-ascorbate + Hydrogen peroxide + proton in the cytosol. L-Galactono-1,4-lactone:oxygen 3-oxidoreductase, encoded by WP_000853970.1.
- gamma-D-Galactonolactone + Water <=> D-Galactonate + proton in the cytosol. D-Galactono-1,4-lactone hydroxyacylhydrolase, encoded by WP_000635545.1.
- ATP + D-Galacturonate <=> ADP + D-Galacturonate 1-phosphate in the cytosol. ATP:D-galacturonate 1-phosphotransferase, encoded by WP_001295424.1.
- D-glucuronate <=> D-Fructuronate in the cytosol. glucuronate isomerase (D-glucuronate) (EC 5.3.1.12), encoded by (WP_000187441.1 or BE29_RS07900) or WP_000586499.1.
- D-Mannonate + Nicotinamide adenine dinucleotide <=> D-Fructuronate + proton + Nicotinamide adenine dinucleotide - reduced in the cytosol. Mannonate oxidoreductase (EC 1.1.1.57), encoded by BE29_RS01235 or WP_000208181.1 or WP_000527797.1 or BE29_RS16410 or WP_000848214.1.
- D-Galacturonate <=> D-Tagaturonate in the cytosol. glucuronate isomerase (D-galacturonate) (EC 5.3.1.12), encoded by (WP_000187441.1 or BE29_RS07900) or WP_000586499.1.
- D-Altronate + Nicotinamide adenine dinucleotide <=> proton + Nicotinamide adenine dinucleotide - reduced + D-Tagaturonate in the cytosol. tagaturonate reductase (EC 1.1.1.58), encoded by WP_000854624.1 or BE29_RS16540.
- 3-keto-L-gulonate-6-phosphate + proton => Carbon dioxide + L-Xylulose 5-phosphate in the cytosol. 3-keto-L-gulonate 6-phosphate decarboxylase (EC 4.1.1.85), encoded by BE29_RS01865.
- L-Ribulose 5-phosphate <=> L-Xylulose 5-phosphate in the cytosol. L-ribulose-5-phosphate 3-epimerase (EC 5.1.3.22, 5.-.-.-), encoded by 868207.3.3850_38.peg.
- D-Mannonate => 2-Dehydro-3-deoxy-D-gluconate + Water in the cytosol. D-mannonate hydrolyase (EC 4.2.1.8), encoded by WP_000438591.1 or BE29_RS01240.
- ATP + D-ribulose 5-phosphate(2-) <=> ADP + proton + D-Ribulose 1,5-bisphosphate in the cytosol. ATP:D-ribulose-5-phosphate 1-phosphotransferase (EC 2.7.1.19), encoded by WP_001274680.1 or BE29_RS00895.
- L-Ribulose 5-phosphate <=> D-xylulose 5-phosphate(2-) in the cytosol. L-ribulose-phosphate 4-epimerase (EC 5.1.3.4), encoded by BE29_RS00550 or WP_000888668.1.
- ATP + L-xylulose <=> ADP + proton + L-Xylulose 1-phosphate in the cytosol. Rhamnulokinase (EC 2.7.1.5), encoded by BE29_RS03570 or WP_000144049.1.
- UDPglucose <=> Water + UDP-4-dehydro-6-deoxy-D-glucose in the cytosol. UDP-glucose 4,6-hydro-lyase (UDP-4-dehydro-6-deoxy-D-glucose-forming), encoded by WP_000438591.1 or BE29_RS01240.
- Water + 2 Nicotinamide adenine dinucleotide + UDPglucose <=> 3 proton + 2 Nicotinamide adenine dinucleotide - reduced + UDP-D-glucuronate in the cytosol. UDPglucoseNAD+ oxidoreductase (EC 1.1.1.22), encoded by WP_000704787.1 or BE29_RS13170.
- aldehydo-D-xylose <=> D-xylulose in the cytosol. xylose isomerase (EC 5.3.1.5), encoded by (WP_001149581.1 or BE29_RS05620) or (WP_000789987.1 or BE29_RS02675).
- 3-dehydro-L-gulonate + Nicotinamide adenine dinucleotide phosphate <=> (4R,5S)-4,5,6-trihydroxy-2,3-dioxohexanoate + proton + Nicotinamide adenine dinucleotide phosphate - reduced in the cytosol. 3-Dehydro-L-gulonate:NAD+ 2-oxidoreductase (EC 1.1.1.130), encoded by BE29_RS05570 or BE29_RS05570.
- (4R,5S)-4,5,6-trihydroxy-2,3-dioxohexanoate + proton + Nicotinamide adenine dinucleotide - reduced => 3-dehydro-L-gulonate + Nicotinamide adenine dinucleotide in the cytosol. 2,3 dioxo-L-gulonate reductase (EC 1.1.1.-), encoded by BE29_RS05570 or BE29_RS05570.